Aminoacyl-tRNA biosynthesis in Haloferax volcanii (strain ATCC 29605 / DSM 3757 / JCM 8879 / NBRC 14742 / NCIMB 2012 / VKM B-1768 / DS2)
Subsystem of Path2Models BMID000000140545, a genome-scale metabolic model of Haloferax volcanii (strain ATCC 29605 / DSM 3757 / JCM 8879 / NBRC 14742 / NCIMB 2012 / VKM B-1768 / DS2). It holds 25 reactions and 52 genes.
The model assigns no subsystems; reactions are grouped by the KEGG pathway of their KEGG reaction, so a group may be only a fragment of its pathway. Arrows are two-way because the pipeline did not curate directions.

1. L-Cysteine:tRNA(Cys) ligase (AMP-forming) (MNXR55176_i), EC 6.1.1.16
   H(+) + ATP + L-cysteine zwitterion + tRNA(Cys) <-> diphosphate(3-) + AMP + L-cysteinyl-tRNA(Cys)  (intracellular)
   Genes: cysS [HVO_1125] or MetaCyc_GCOK_1129_MONOMER

2. L-glutamate:tRNA(Glu) ligase (AMP-forming) (MNXR48752_i), EC 6.1.1.17, 6.1.1.24
   ATP + L-glutamate + tRNA(Glu) <-> diphosphate(3-) + AMP + L-glutamyl-tRNA(Glu)  (intracellular)
   Genes: HVO_RS17870 [HVO_2726] or MetaCyc_GCOK_2730_MONOMER

3. Glu-tRNA(Gln):L-glutamine amido-ligase(ADP-forming) (MNXR59559_i), EC 6.3.5.7
   H2O + ATP + L-glutamine zwitterion + L-glutamyl-tRNA(Glu) <-> 2 H(+) + ADP + L-glutamate + Gln-tRNA(Gln) + phosphate  (intracellular)
   Genes: gatB [HVO_0684] or gatC [HVO_1053] or gatA [HVO_1054] or gatD [HVO_2511] or gatE [HVO_2902] or MetaCyc_GCOK_687_MONOMER or MetaCyc_GCOK_1057_MONOMER or MetaCyc_GCOK_1058_MONOMER or MetaCyc_GCOK_2514_MONOMER or MetaCyc_GCOK_2908_MONOMER

4. L-Glutamine:tRNA(Gln) ligase (AMP-forming) (MNXR35885_i), EC 6.1.1.18
   H(+) + diphosphate(3-) + AMP + Gln-tRNA(Gln) <-> ATP + L-glutamine zwitterion + tRNA(Gln)  (intracellular)

5. Asp-tRNA(Asn):L-glutamine amido-ligase (ADP-forming) (MNXR36000_i), EC 6.3.5.6
   H2O + ATP + L-glutamine zwitterion + L-aspartyl-tRNA(Asn) <-> 2 H(+) + ADP + L-glutamate + Asn-tRNA(Asn) + phosphate  (intracellular)
   Genes: gatB [HVO_0684] or gatC [HVO_1053] or gatA [HVO_1054] or MetaCyc_GCOK_687_MONOMER or MetaCyc_GCOK_1057_MONOMER or MetaCyc_GCOK_1058_MONOMER or MetaCyc_GCOK_2514_MONOMER or MetaCyc_GCOK_2908_MONOMER

6. L-Asparagine:tRNA(Asn) ligase (AMP-forming) (MNXR48605_i), EC 6.1.1.22
   H(+) + diphosphate(3-) + AMP + Asn-tRNA(Asn) <-> L-asparagine zwitterion + ATP + tRNA(Asn)  (intracellular)

7. L-Aspartate:tRNAAsp ligase (AMP-forming) (MNXR48604_i), EC 6.1.1.-, 6.1.1.23
   ATP + L-aspartate(1-) + tRNA(Asn) <-> diphosphate(3-) + AMP + L-aspartyl-tRNA(Asn)  (intracellular)
   Genes: MetaCyc_GCOK_680_MONOMER

8. L-Aspartate:tRNA(Asp) ligase (AMP-forming) (MNXR55086_i), EC 6.1.1.12, 6.1.1.23
   ATP + L-aspartate(1-) + tRNA(Asp) <-> diphosphate(3-) + AMP + L-aspartyl-tRNA(Asn)  (intracellular)
   Genes: aspS [HVO_0677] or MetaCyc_GCOK_680_MONOMER

9. L-Isoleucine:tRNA(Ile) ligase (AMP-forming) (MNXR48610_i), EC 6.1.1.5
   H(+) + diphosphate(3-) + AMP + L-isoleucyl-tRNA(Ile) <-> L-isoleucine zwitterion + ATP + tRNA(Ile)  (intracellular)
   Genes: ileS [HVO_1547] or MetaCyc_GCOK_1550_MONOMER

10. L-Histidine:tRNA(His) ligase (AMP-forming) (MNXR48609_i), EC 6.1.1.21
   H(+) + diphosphate(3-) + AMP + L-histidyl-tRNA(His) <-> L-histidine zwitterion + ATP + tRNA(His)  (intracellular)
   Genes: hisS [HVO_1854] or MetaCyc_GCOK_1855_MONOMER

11. L-Phenylalanine:tRNA(Ala) ligase (AMP-forming) (MNXR48614_i), EC 6.1.1.20
   H(+) + diphosphate(3-) + AMP + L-phenylalanyl-tRNA(Phe) <-> ATP + tRNA(Phe) + L-phenylalanine  (intracellular)
   Genes: pheT [HVO_2947] or pheS [HVO_2948] or MetaCyc_GCOK_2953_MONOMER or MetaCyc_GCOK_2954_MONOMER

12. L-Arginine:tRNA(Arg) ligase (AMP-forming) (MNXR48603_i), EC 6.1.1.19
   2 H(+) + diphosphate(3-) + AMP + Arg-tRNA(Arg) <-> ATP + L-argininium(1+) + tRNA(Arg)  (intracellular)
   Genes: argS [HVO_0324] or MetaCyc_GCOK_330_MONOMER

13. glycine:tRNA(Gly) ligase (AMP-forming) (MNXR48608_i), EC 6.1.1.14
   H(+) + diphosphate(3-) + AMP + glycyl-tRNA(Gly) <-> glycine + ATP + tRNA(Gly)  (intracellular)
   Genes: glyS [HVO_0054] or MetaCyc_GCOK_54_MONOMER

14. L-Serine:tRNA(Ser) ligase (AMP-forming) (MNXR48615_i), EC 6.1.1.11
   H(+) + diphosphate(3-) + AMP + L-seryl-tRNA(Ser) <-> ATP + L-serine + tRNA(Ser)  (intracellular)
   Genes: serS [HVO_1921] or MetaCyc_GCOK_1920_MONOMER

15. L-serine:tRNASec ligase (AMP-forming) (MNXR60695_i), EC 6.1.1.11
   H(+) + ATP + L-serine + tRNA(Sec) <-> diphosphate(3-) + AMP + L-seryl-tRNA(Sec)  (intracellular)
   Genes: serS [HVO_1921] or MetaCyc_GCOK_1920_MONOMER

16. L-Methionine:tRNAMet ligase (AMP-forming) (MNXR48613_i), EC 6.1.1.10
   H(+) + diphosphate(3-) + AMP + Met-tRNA(Met) <-> ATP + L-methionine zwitterion + tRNA(Met)  (intracellular)
   Genes: metG [HVO_0809] or MetaCyc_GCOK_812_MONOMER

17. L-Valine:tRNAVal ligase (AMP-forming) (MNXR50045_i), EC 6.1.1.9
   H(+) + diphosphate(3-) + AMP + L-valyl-tRNA(Val) <-> L-valine zwitterion + ATP + tRNA(Val)  (intracellular)
   Genes: HVO_RS18945 [HVO_2945] or MetaCyc_GCOK_2951_MONOMER

18. L-Alanine:tRNA(Ala) ligase (AMP-forming) (MNXR39686_i), EC 6.1.1.7
   H(+) + diphosphate(3-) + AMP + Ala-tRNA(Ala) <-> ATP + L-alanine zwitterion + tRNA(Ala)  (intracellular)
   Genes: alaS [HVO_0206] or HVO_RS17830 [HVO_2717] or MetaCyc_GCOK_210_MONOMER or MetaCyc_GCOK_2721_MONOMER

19. L-Lysine:tRNALys ligase (AMP-forming) (MNXR55679_i), EC 6.1.1.6
   H(+) + ATP + L-lysinium(1+) + MNXM95609 <-> diphosphate(3-) + AMP + L-lysyl-tRNA(Lys)  (intracellular)
   Genes: lysS [HVO_1867] or MetaCyc_GCOK_1868_MONOMER

20. L-Leucine:tRNA(Leu) ligase (AMP-forming) (MNXR48611_i), EC 6.1.1.4
   H(+) + diphosphate(3-) + AMP + Leu-tRNA(Leu) <-> L-leucine zwitterion + ATP + tRNA(Leu)  (intracellular)
   Genes: leuS [HVO_0452] or MetaCyc_GCOK_458_MONOMER

21. L-Threonine:tRNA(Thr) ligase (AMP-forming) (MNXR48616_i), EC 6.1.1.3
   H(+) + diphosphate(3-) + AMP + L-threonyl-tRNA(Thr) <-> L-threonine zwitterion + ATP + tRNA(Thr)  (intracellular)
   Genes: thrS [HVO_1684] or MetaCyc_GCOK_1687_MONOMER

22. L-Tryptophan -tRNA(Trp) ligase (AMP-forming) (MNXR48617_i), EC 6.1.1.2
   H(+) + diphosphate(3-) + AMP + L-tryptophyl-tRNA(Trp) <-> ATP + tRNA(Trp) + L-tryptophan zwitterion  (intracellular)
   Genes: HVO_RS18975 [HVO_2951] or HVO_RS02440 [HVO_A0127] or MetaCyc_GCOK_3147_MONOMER or MetaCyc_GCOK_2957_MONOMER

23. L-Tyrosine:tRNA(Tyr) ligase (AMP-forming) (MNXR39679_i), EC 6.1.1.1
   H(+) + diphosphate(3-) + AMP + L-tyrosyl-tRNA(Tyr) <-> ATP + L-tyrosine zwitterion + tRNA(Tyr)  (intracellular)
   Genes: HVO_RS05375 [HVO_0138] or MetaCyc_GCOK_141_MONOMER

24. L-proline:tRNA(Pro) ligase (AMP-forming) (MNXR39691_i), EC 6.1.1.15
   H(+) + diphosphate(3-) + AMP + L-prolyl-tRNA(Pro) <-> L-proline + ATP + tRNA(Pro)  (intracellular)
   Genes: proS [HVO_0870] or MetaCyc_GCOK_875_MONOMER

25. L-Glutamate:tRNA(Gln) ligase (AMP-forming) (MNXR59509_i), EC 6.1.1.24
   H(+) + ATP + tRNA(Gln) + L-glutamate <-> diphosphate(3-) + AMP + L-glutamyl-tRNA(Glu)  (intracellular)

Genes: HVO_RS17870, MetaCyc_GCOK_2730_MONOMER, ileS, MetaCyc_GCOK_1550_MONOMER, hisS, MetaCyc_GCOK_1855_MONOMER, pheT, pheS, MetaCyc_GCOK_2953_MONOMER, MetaCyc_GCOK_2954_MONOMER, argS, MetaCyc_GCOK_330_MONOMER, cysS, MetaCyc_GCOK_1129_MONOMER, glyS, MetaCyc_GCOK_54_MONOMER, aspS, MetaCyc_GCOK_680_MONOMER, serS, MetaCyc_GCOK_1920_MONOMER, metG, MetaCyc_GCOK_812_MONOMER, HVO_RS18945, MetaCyc_GCOK_2951_MONOMER, alaS, HVO_RS17830, MetaCyc_GCOK_210_MONOMER, MetaCyc_GCOK_2721_MONOMER, lysS, MetaCyc_GCOK_1868_MONOMER, leuS, MetaCyc_GCOK_458_MONOMER, thrS, MetaCyc_GCOK_1687_MONOMER, HVO_RS18975, HVO_RS02440, MetaCyc_GCOK_3147_MONOMER, MetaCyc_GCOK_2957_MONOMER, HVO_RS05375, MetaCyc_GCOK_141_MONOMER, proS, MetaCyc_GCOK_875_MONOMER, gatB, gatC, gatA, gatD, gatE, MetaCyc_GCOK_687_MONOMER, MetaCyc_GCOK_1057_MONOMER, MetaCyc_GCOK_1058_MONOMER, MetaCyc_GCOK_2514_MONOMER, MetaCyc_GCOK_2908_MONOMER